One subsystem of AGORA2 Escherichia coli DEC11C, a genome-scale metabolic model of Escherichia coli DEC11C, version 2.01: 6 reactions and 8 genes.

- L-Carnitinyl-CoA <=> crotonobetainyl-CoA + H2O in the cytosol. Carnityl-CoA dehydratse (EC 4.2.1.149), encoded by WP_000004404.1 or BD61_RS25235.
- 2,3-Dihydroxybenzoate + ATP + H+ => (2,3-Dihydroxybenzoyl)adenylate + Diphosphate in the cytosol. 2,3-dihydroxybenzoate adenylate synthase (EC 2.7.7.58), encoded by BD61_RS22260.
- L-Arginyl-Protein + H2O + H+ <=> Ammonium + Protein L-citrulline in the cytosol. Protein arginine iminohydrolase, encoded by BD61_RS22830.
- NADP+ + Protein dithiol <=> H+ + NADPH + Protein disulfide in the cytosol. NADPH protein-disulfide oxidoreductase, encoded by BD61_RS01340.
- ATP + Dephospho-CoA + H+ <=> Adenine + 2-(5-triphosphoribosyl)-3-dephospho-CoA in the cytosol. triphosphoribosyl-dephospho-CoA synthase, encoded by WP_001295473.1 or BD61_RS12045.
- H2O + Peptide-L-methionine + Oxidized thioredoxin <=> Peptide-L-methionine (R)-S-oxide + Reduced thioredoxin in the cytosol. Peptide-methionine thioredoxin-disulfide S-oxidoreductase, encoded by BD61_RS16070.

Subsystem: Others